1263761.3 (emmamglass/Bacterial_Pathogens_GENRE_Database): Reactions with no subsystem
Organism: Mycoplasmoides pneumoniae 39443
110 reactions and 35 genes.
Gene identifiers with a prefix, such as mpm:MPNA2780, appear to be sequence matches in KEGG and can belong to other species.

reaction | equation | compartment | EC | gene rule | PMID
rxn21936_c: Os03g0599800 protein | UDP-L-arabinofuranose ⇌ UDP-L-arabinose | cytosol | 5.4.99.30 | mpm:MPNA2780 | -
rxn32810_c: 3'(2'),5'-BISPHOSPHATE-NUCLEOTIDASE-RXN | Adenosine 3-5-bisphosphate + H2O → Phosphate + AMP | cytosol | 3.1.3.7 | mpn:MPN140 or dat:HRM2_10850 or mpn:MPN549 | -
rxn14132_c: [enzyme]-S-sulfanylcysteine:tRNA-uridine sulfurtransferase(ATP-hydrolysing) | tRNA uridine + C15812 + ATP ⇌ tRNA containing s2U + C15811 + PPi + AMP | cytosol | 2.8.1.4 | mpn:MPN422 | -
rxn14208_c: tRNA uridine 5-carboxymethylaminomethyl modification | Glycine + 5-Formyltetrahydrofolate + AH2 + tRNA containing s2U ⇌ Tetrahydrofolate + A + tRNA containing cnm5s2U + H2O | cytosol | - | mpm:MPNA0080 or txy:Thexy_2410 or mpn:MPN557 or fbu:UJ101_02166 or bag:Bcoa_1288 | -
rxn31447_c: R04242_c | 2 H+ + 3 THF-L-glutamate ⇌ 3 Tetrahydrofolate + Poly-L-glutamate | cytosol | - | - | -
rxn11986_c: Hydrogen-selenide:(acceptor) oxidoreductase | 3 H2O + Selenide + 3 A ⇌ 2 H+ + Selenite + 3 AH2 | cytosol | 1.8.99.1 | - | -
rxn06418_c: Hydrogen selenide:NADP+ oxidoreductase | 3 H2O + 3 NADPH + Selenide ⇌ 3 NADP + 10 H+ + Selenite | cytosol | 1.8.1.2 | - | -
rxn01684_c: Purine-Nucleoside:Phosphate Ribosyltransferase | Purine + Ribose 1-phosphate → Nebularine + Phosphate | cytosol | 2.4.2.1 | mpm:MPNA0620 | -
rxn03264_c: Atp:L-Selenomethione S-Adenosyltransferase | Selenomethionine + H2O + ATP ⇌ Se-Adenosylselenomethionine + Phosphate + PPi + H+ | cytosol | 2.5.1.6 | mpn:MPN060 | -
rxn03372_c: ATP:adenylylsulfate 3'-phosphotransferase | Adenylylselenate + ATP ⇌ 3'-Phosphoadenylylselenate + ADP + H+ | cytosol | 2.7.1.25 | noa:BKM31_10935 or bsym:CIT39_26695 or alus:STSP2_01044 or ppse:BN5_3491 | -
rxn06741_c: Udp-N-Acetyl-D-Galactosamine:D-Glucuronyl-N-Acetyl-1,3-Beta-D-Galactosaminylproteoglycan Beta-1,4-N-Acetylgalactosaminyltransferase | D-Glucuronyl-N-acetyl-1,3-beta-D-galactosaminylproteoglycan + UDP-N-acetyl-D-galactosamine ⇌ N-Acetyl-beta-D-galactosaminyl-1,4-beta-D-glucuronyl-N-acetyl-1,3- beta-D-galactosaminylproteoglycan + UDP | cytosol | 2.4.1.175 | pmu:PM0775 | -
rxn07241_c: Alpha-D-Glucuronate:N-Acetyl-Beta-D-Galactosaminyl-(1->4)-Beta-D-Glucuronosyl-Proteoglycan 3-Beta-Glucuronosyltransferase | N-Acetyl-beta-D-galactosaminyl-(1->4)-beta-D- glucuronosylproteoglycan + UDPglucuronate ⇌ beta-D-Glucuronosyl-(1->3)-N-acetyl-beta-D-galactosaminyl-(1->4)- beta-D-glucuronosylproteoglycan + UDP | cytosol | 2.4.1.226 | pmu:PM0775 | -
rxn32605_c: dTDPglucose 4-epimerase | dTDPglucose ⇌ dTDP-galactose | cytosol | 5.1.3.2 | mpn:MPN257 | -
rxn15043_c: (Deoxyribonucleotide)n:5'-phospho-(deoxyribonucleotide)m ligase (AMP-forming, NMN-forming) | DNA 5'-phosphate + NAD ⇌ Nicotinamide ribonucleotide + DNA + AMP | cytosol | 6.5.1.2 | mpj:MPNE_0413 | -
rxn31708_c: CTP: 2-C-Methyl-D-erythritol 4-phosphate cytidylyltransferase | 4--cytidine5-diphospho-2-C-methyl-D-erythritol + PPi → 2-C-methyl-D-erythritol4-phosphate + ADP + CTP | cytosol | 2.7.7.60 | pru:PRU_2537 | -
rna_rxn: RNA transcription | 0.5 CTP + 0.5 UTP + 2 ATP + 0.5 GTP + H2O → RNA transcription + 2 ADP + 2 Phosphate + PPi | cytosol | - | - | -
biomass_GmNeg: Biomass Reaction | 0.4 Protein biosynthesis + 0.15 RNA transcription + 0.05 DNA replication + 0.05 Lipid + 0.2 Cofactor Pool + 20 H2O + 20 ATP → Biomass + 20 ADP + 20 Phosphate | cytosol | - | - | -
rxn06429_c: NADH:(quinone-acceptor) oxidoreductase | Vitamin K + NADH + H+ ⇌ Reduced Vitamin K + NAD | cytosol | 1.6.5.2 | smd:Smed_3499 | -
rxn31730_c: L-serine:tRNASec ligase (AMP-forming) | tRNA(Sec) + ATP + L-Serine ⇌ L-Seryl-tRNA(Sec) + 2 ADP + PPi + AMP | cytosol | 6.1.1.11 | mpm:MPNA0050 | -
rxn16439_c: L-lysine:[tRNA(Ile2)]-cytidine34 ligase (AMP-forming) | [tRNA(Ile2)]-cytidine34 + ATP + L-Lysine ⇌ [tRNA(Ile2)]-lysidine34 + H2O + PPi + AMP | cytosol | 6.3.4.19 | mpn:MPN222 | -
rxn38078_c: Dihydrolipoamide Dehydrogenase | NAD + Dihydrolipoamide ⇌ NADH + H+ + Lipoamide | cytosol | 1.8.1.4 | mpj:MPNE_0452 | -
rxn38276_c: PYRUVATEDECARB-RXN | Lipoamide + Pyruvate + H+ → S-Acetyldihydrolipoamide + CO2 | cytosol | 1.2.4.1 | mpn:MPN392 or mpn:MPN393 | -
rxn06522_c: Monocarboxylic acid amide amidohydrolase | Monocarboxylic acid amide + H2O ⇌ NH3 + Carboxylic acid | cytosol | 3.5.1.4 | lagg:B0E33_10030 | -
rxn30136_c: Imidazoleglycerol-phosphate dehydratase | episterol ester, yeast-specific ⇌ imidazole acetol-phosphate + H2O | cytosol | - | - | -
rxn08295_c: diacylglycerol kinase (n-C14:0) | 1,2-Diacyl-sn-glycerol ditetradecanoyl + ATP ⇌ 1,2-ditetradecanoyl-sn-glycerol 3-phosphate + ADP | cytosol | 2.7.1.107 | - | -
rxn08084_c: 1-tetradecanoyl-sn-glycerol 3-phosphate O-acyltransferase (n-C14:0) | 1-tetradecanoyl-sn-glycerol 3-phosphate + H+ + Myristoyl-ACP ⇌ 1,2-ditetradecanoyl-sn-glycerol 3-phosphate + ACP | cytosol | 2.3.1.51 | - | -
rxn14401_c: acyl-ACP:sn-glycerol-3-phosphate 1-O-acyltransferase | Acyl-[acyl-carrier protein] + Glycerol-3-phosphate ⇌ ACP + 1-Acyl-sn-glycerol 3-phosphate | cytosol | 2.3.1.15 | mpn:MPN350 or mpm:MPNA5460 | -
rxn14402_c: acyl-ACP:1-acyl-sn-glycerol-3-phosphate 2-O-acyltransferase | 1-Acyl-sn-glycerol 3-phosphate + Acyl-[acyl-carrier protein] ⇌ 1,2-diacyl-sn-glycerol 3-phosphate + ACP | cytosol | 2.3.1.51 | mpn:MPN299 | -
rxn07123_c: glycoprotein-phosphatidylinositol phosphatidohydrolase | H2O ⇌ 1,2-diacyl-sn-glycerol 3-phosphate | cytosol | 3.1.4.50 | - | -
rxn09432_c: fatty-acyl-ACP synthase (n-C16:0ACP), mitochondrial | Myristoyl-ACP + Malonyl-acyl-carrierprotein- + 2 NADPH + H+ ⇌ Palmitoyl-ACP + H2O + 2 NADP + CO2 + ACP | cytosol | - | - | -
rxn13267_c: fatty-acyl-ACP hydrolase | Octadecynoyl-ACP + H2O ⇌ octadecadienoate (n-C18:2) + ACP | cytosol | - | - | -
rxn42635_c | ATP + Decanoate + ACP ⇌ PPi + AMP | cytosol | - | - | -
rxn11303_c: rxn11303 | 12 NADPH + 12 H+ + 6 Malonyl-acyl-carrierprotein- + Acyl-[acyl-carrier protein] ⇌ 6 H2O + 12 NADP + 6 CO2 + Myristoyl-ACP + 6 ACP | cytosol | - | - | -
rxn09425_c: fatty-acyl-ACP synthase (n-C18:2ACP), mitochondrial | 4 NADPH + 2 O2 + 4 H+ + Malonyl-acyl-carrierprotein- + Palmitoyl-ACP ⇌ Octadecynoyl-ACP + 5 H2O + 4 NADP + CO2 + ACP | cytosol | - | - | -
rxn47701_c | ATP + L-Glutamate + ACP ⇌ PPi + AMP | cytosol | - | - | -
rxn45209_c | ATP + ocdca + ACP ⇌ PPi + AMP | cytosol | - | - | -
rxn13382_c: phospholipase B (phosphatidylcholine), yeast-specific | 0.005 Lecithin + H2O ⇌ 0.02 Decanoate + 0.17 hexadecenoate + 0.27 Palmitate + 0.5 Glycerophosphocholine + 0.05 ocdca + 0.06 ddca + 0.1 Myristic acid + 0.24 octadecenoate + 0.09 octadecadienoate (n-C18:2) | cytosol | - | - | -
rxn08820_c: Lysophospholipase L2 (2-acylglycerophosphotidate, n-C16:0) | 2-hexadecanoyl-sn-glycerol 3-phosphate + H2O ⇌ Palmitate + 2 H+ + Glycerol-3-phosphate | cytosol | 3.1.1.5 | - | -
rxn08797_c: Lysophospholipase L1 (2-acylglycerophosphotidate, n-C14:0) (periplasm) | H2O + 1-tetradecanoyl-sn-glycerol 3-phosphate ⇌ H+ + Glycerol-3-phosphate + Myristic acid | cytosol | 3.1.1.5 | - | -
rxn09111_c: Phosphatidylglycerol synthase (n-C16:0) | CDP-1,2-dihexadecanoylglycerol + Glycerol-3-phosphate ⇌ CMP + Phosphatidylglycerophosphate dihexadecanoyl | cytosol | 2.7.8.5 | - | -
lipid_rxn: Lipid composition | 0.005 Phosphatidylglycerophosphate ditetradecanoyl + 0.005 Phosphatidylglycerophosphate dihexadecanoyl + 0.005 Diglucosyl-1,2 dipalmitoylglycerol + 0.005 Diglucosyl-1,2 dimyristoylglycerol + 0.005 Monoglucosyl-1,2 dipalmitoylglycerol + 0.005 Monoglucosyl-1,2 dimyristoylglycerol + 0.005 Phosphatidylglycerol dioctadecanoyl → Lipid | cytosol | - | - | -
rxn09109_c: Phosphatidylglycerol synthase (n-C14:0) | CDP-1,2-ditetradecanoylglycerol + Glycerol-3-phosphate ⇌ CMP + Phosphatidylglycerophosphate ditetradecanoyl | cytosol | 2.7.8.5 | - | -
rxn09145_c: Phospholipase A2 (phosphatidate, n-C14:0) (periplasm) | H2O + 1,2-ditetradecanoyl-sn-glycerol 3-phosphate ⇌ 2 H+ + Myristic acid + 1-tetradecanoyl-sn-glycerol 3-phosphate | cytosol | 3.1.1.4 | - | -
rxn13255_c: episterol ester hydrolase, yeast-specific | H2O + 0.01 episterol ester, yeast-specific ⇌ H+ + 0.02 Palmitate + 0.03 ocdca + 0.015 Myristic acid + 0.01 Episterol + 0.655 hexadecenoate + 0.01 hexacosanoate + 0.27 octadecenoate | cytosol | - | - | -
rxn09126_c: Phospholipase A1 (phosphatidate, n-C16:0) (periplasm) | H2O + 1,2-dihexadecanoyl-sn-glycerol 3-phosphate ⇌ H+ + Palmitate + 2-hexadecanoyl-sn-glycerol 3-phosphate | cytosol | 3.1.1.32 | - | -
rxn08850_c: Lysophospholipase L2 (2-acylglycerophosphoglycerol, n-C18:0) | 2-Acyl-sn-glycero-3-phosphoglycerol octadecanoyl + H2O ⇌ ocdca + Glycerophosphoglycerol + H+ | cytosol | 3.1.1.5 | - | -
rxn07965_c: 2-acyl-glycerophospho-glycerol acyltransferase (n-C18:0) | ATP + ocdca + 2-Acyl-sn-glycero-3-phosphoglycerol octadecanoyl ⇌ Phosphatidylglycerol dioctadecanoyl + PPi + AMP + H+ | cytosol | 2.3.1.40 | - | -
rxn11308_c: rxn11308 | ATP + 9 NAD + 9 CoA + 9 FAD + ocdca → 9 NADH + PPi + AMP + 9 Acetyl-CoA + 9 H+ + 9 FADH2 | cytosol | - | - | -
rxn19260_c: Carnitine O-Acetyltransferase | Carnitine + Acetyl-CoA ⇌ O-Acetylcarnitine + CoA | cytosol | 2.3.1.7 | mpn:MPN114 | -
rxn10105_c: Fatty acid oxidation (tetradecanoate) | 6 NADH + PPi + AMP + 7 Acetyl-CoA + 7 H+ + 6 FADH2 → Myristic acid + 6 H2O + ATP + 6 NAD + 7 CoA + 6 FAD | cytosol | - | - | -
rxn10665_c: fatty acid synthase (n-C16:1) | 3 NADPH + O2 + 4 H+ + Malonyl-CoA + Myristic acid ⇌ 3 H2O + 3 NADP + CoA + CO2 + hexadecenoate | cytosol | - | - | -
rxn10036_c: b-ketoacyl synthetase (n-C16:1) | 13 NADPH + Acetyl-CoA + 19 H+ + 7 Malonyl-CoA ⇌ 6 H2O + 13 NADP + 8 CoA + 7 CO2 + hexadecenoate | cytosol | - | - | -
rxn10030_c: b-ketoacyl synthetase (n-C18:1) | 15 NADPH + Acetyl-CoA + 22 H+ + 8 Malonyl-CoA ⇌ octadecenoate + 7 H2O + 15 NADP + 9 CoA + 8 CO2 | cytosol | - | - | -
cofactor_rxn: Cofactor Pool | 0.005 PAN + 0.005 Na+ + 0.005 Ca2+ + 0.005 BIOT + 0.005 Pyridoxol + 0.005 Folate + 0.005 Nicotinamide + 0.005 ABEE + 0.005 Riboflavin + 0.005 Thiamin + 0.005 Co2+ + 0.005 Mn2+ + 0.005 Mg + 0.005 Fe2+ + 0.005 K+ + 0.005 Cl- + 0.005 Acetyl-CoA + 0.0005 CoA + 0.0005 FAD + 0.005 NAD + 0.005 NADH + 0.005 NADP + 0.005 NADPH + 0.005 ATP + 0.005 ADP + 0.5 Phosphate + 0.005 PPi + 0.005 GTP + 0.005 GDP → Cofactor Pool | cytosol | - | - | -
rxn09437_c: fatty acid synthase (n-C14:0) | ddca + 2 NADPH + 3 H+ + Malonyl-CoA → H2O + 2 NADP + CoA + CO2 + Myristic acid | cytosol | - | - | -
rxn08200_c: CDP-Diacylglycerol pyrophostatase (n-C14:0) | CDP-1,2-ditetradecanoylglycerol + H2O ⇌ CMP + H+ + 1,2-ditetradecanoyl-sn-glycerol 3-phosphate | cytosol | 3.6.1.26 | - | -
rxn33967_c: Glutamate Synthase | Glutamine + NADPH + 2-Oxoglutarate + H+ ⇌ NADP + 2 L-Glutamate | cytosol | 1.4.1.13 | - | -
rxn05296_c: Protein synthesis (B. subtilis) | 0.4928 L-Glutamate + 0.7723 Glycine + 0.5051 L-Alanine + 0.6114 L-Lysine + 0.2801 L-Aspartate + 0.3653 L-Arginine + 0.4928 L-Glutamine + 0.4091 L-Serine + 0.2145 L-Methionine + 0.1028 L-Tryptophan + 0.3329 L-Phenylalanine + 0.2097 L-Tyrosine + 0.1073 L-Cysteine + 0.6555 L-Leucine + 0.1546 L-Histidine + 0.3041 L-Proline + 0.2801 L-Asparagine + 0.5807 L-Valine + 0.3526 L-Threonine + 0.5107 L-Isoleucine ⇌ Protein | cytosol | - | - | -
rxn31601_c: Protein Synthesis C | 0.031 L-Cystine + 1.527 L-Glutamate + 0.044 Glycine + 1.153 L-Alanine + 5.7e-05 L-Lysine + 0.414 L-Aspartate + 0.096 L-Arginine + 0.612 L-Serine + 0.123 L-Methionine + 0.004 L-Tryptophan + 0.313 L-Phenylalanine + 0.244 L-Tyrosine + 1.509 L-Leucine + 0.091 L-Histidine + 0.762 L-Proline + 0.249 L-Valine + 0.175 L-Threonine + 0.464 L-Isoleucine ⇌ Protein | cytosol | - | - | -
rxn05787_c: rxn05787 | Protein ⇌ L-Glutamyl-tRNA-Glu | cytosol | - | - | -
rxn31475_c: L Glutamate Trna Glu Ligase Amp Forming | 33 ATP + 26 L-Glutamate + 12 tRNA-Glu ⇌ 22 PPi + 43 AMP + 39 H+ + 6 L-Glutamyl-tRNA-Glu | cytosol | - | - | -
rxn12192_c: protein synthesis reaction | 4.2 ATP + 0.05 L-Lysyl-tRNA + 0.13 L-Alanyl-tRNA + 0.07 L-Leucyl-tRNA + 0.03 L-Arginyl-tRNA + 0.04 Gln-tRNA(Gln) + 0.2 Glycyl-tRNA(Gly) + 0.02 L-Methionyl-tRNA + 0.04 L-Seryl-tRNA(Ser) + 0.08 L-Valyl-tRNA(Val) + 0.04 L-Prolyl-tRNA(Pro) + 0.02 L-Tyrosyl-tRNA(Tyr) + 0.04 L-Aspartyl-tRNA(Asp) + 0.04 L-Glutamyl-tRNA-Glu + 0.01 L-Histidyl-tRNA(His) + 0.05 L-Threonyl-tRNA(Thr) + 0.02 L-Cysteinyl-tRNA(Cys) + 0.05 L-Isoleucyl-tRNA(Ile) + 0.04 Asn-tRNA(Asn) + 0.02 L-Phenylalanyl-tRNA(Phe) + 0.01 L-Tryptophanyl-tRNA(Trp) ⇌ 4.2 ADP + 4.2 Phosphate + 0.0988 Protein + 0.02 tRNA(Tyr) + 0.13 tRNA(Ala) + 0.03 tRNA(Arg) + 0.04 tRNA(Asn) + 0.04 tRNA(Asp) + 0.02 tRNA(Cys) + 0.04 tRNA(Gln) + 0.04 tRNA-Glu + 0.2 tRNA(Gly) + 0.01 tRNA(His) + 0.05 tRNA(Ile) + 0.07 tRNA(Leu) + 0.05 tRNA(Lys) + 0.02 tRNA(Met) + 0.02 tRNA(Phe) + 0.04 tRNA(Pro) + 0.04 tRNA(Ser) + 0.05 tRNA(Thr) + 0.01 tRNA(Trp) + 0.08 tRNA(Val) | cytosol | - | - | -
rxn27511_c: alpha-1,4-glucan-protein synthase (UDP-forming) | UDP-GLUCOSE + Protein ⇌ Cpd-8540 + UDP | cytosol | 2.4.1.112 | - | -
rxn27512_c: alpha-1,4-glucan-protein synthase (UDP-forming) | General-Protein-Substrates + UDP-GLUCOSE ⇌ UDP + Cpd-8540 | cytosol | 2.4.1.112 | - | -
rxn13032_c: Glutamyl-tRNA synthetase, mitochondrial | ATP + L-Glutamate ⇌ PPi + AMP + L-Glutamyl-tRNA-Glu | cytosol | - | - | -
protein_rxn: Protein biosynthesis | 0.5 L-Alanine + 0.25 L-Arginine + 0.5 L-Asparagine + 0.5 L-Aspartate + 0.05 L-Cysteine + 0.25 L-Glutamine + 0.5 L-Glutamate + 0.5 Glycine + 0.05 L-Histidine + 0.5 L-Isoleucine + 0.5 L-Leucine + 0.5 L-Lysine + 0.25 L-Methionine + 0.5 L-Phenylalanine + 0.25 L-Proline + 0.5 L-Serine + 0.5 L-Threonine + 0.05 L-Tryptophan + 0.25 L-Tyrosine + 0.5 L-Valine + H2O + 20 ATP → Protein biosynthesis + 20 ADP + 20 Phosphate | cytosol | - | - | -
rxn40941_c | Histamine + ATP + L-Glutamate → ADP + Phosphate + H+ | cytosol | 6.3.2.18 | - | -
rxn18158_c: Flavastacin | General-Protein-Substrates + H2O ⇌ 2 Peptides | cytosol | 3.4.24.-, 3.4.24.76 | - | -
rxn26045_c: RXN0-3261 | General-Protein-Substrates ⇌ L-Arginine + Peptides | cytosol | 3.4.11.- | - | -
rxn40643_c | 4 O2 + 2 L-Arginine + 4 H+ + 3 Reduced-flavodoxins ⇌ 4 H2O + 2 Citrulline + 2 NO + 3 Oxidized-flavodoxins | cytosol | 1.14.14.47 | - | -
rxn30984_c: RXN0-5181 | 6 Amylose + H2O ⇌ Maltohexaose | cytosol | - | - | -
dna_rxn: DNA replication | dATP + 0.5 dCTP + TTP + 0.5 dGTP + 4 ATP + H2O → DNA replication + 4 ADP + 4 Phosphate + PPi | cytosol | - | - | -
rxn00032_c: Choline:oxygen 1-oxidoreductase | O2 + 2 Choline → 2 Betaine aldehyde + 2 H2O | cytosol | 1.1.3.17 | - | -
rxn18011_c: Glucan 1,4-Alpha-Maltohexaosidase | H2O → Maltohexaose | cytosol | 3.2.1.1, 3.2.1.98 | - | -
rxn00087_c: NADPH:CoA-glutathione oxidoreductase | 2 L-Cysteine + NADP ⇌ L-Cystine + NADPH + H+ | cytosol | 1.8.1.10 | - | -
rxn33854_c: Succinate --CoA Ligase (ADP forming) | ADP + Succinyl-CoA → ATP + CoA + Succinate | cytosol | 6.2.1.5 | - | -
rxn09180_c: protoporphyrinogen oxidase (anaerobic) | 3 Fumarate + ProtoporphyrinogenIX ⇌ 3 Succinate + Protoporphyrin | cytosol | 1.3.3.4 | - | -
rxn11207_c: Aminotransferase | L-Tyrosine + 3MOP ⇌ L-Isoleucine + p-hydroxyphenylpyruvate | cytosol | - | - | -
rxn01577_c: Valine:(S)-3-methyl-2-oxopentanoate aminotransferase | L-Valine + 3MOP ⇌ 3-Methyl-2-oxobutanoate + L-Isoleucine | cytosol | 2.6.1.32 | - | -
rxn30247_c: aminopeptidase (met-ala) | L-met-L-ala + H2O ⇌ L-Alanine + L-Methionine | cytosol | - | - | -
rxn35484_c: Selenocysteine reductase | Pyridoxine phosphate + Selenocysteine ⇌ Pyridoxal phosphate + L-Alanine + H+ + Selenide | cytosol | - | - | -
rxn28171_c: RXN-11040 | Selenide ⇌ Selenocysteine | cytosol | - | - | -
rxn13143_c: Threonine dehydrogenase | H2O + NAD + L-Threonine ⇌ NADH + Acetate + Glycine + 2 H+ | cytosol | - | - | -
rxn00277_c: rxn00277 | Glycine ⇌ HCN | cytosol | - | - | -
rxn23650_c: Glycine/Sarcosine/Dimethylglycine N-Methyltransferase | 3 S-Adenosyl-L-methionine + Glycine ⇌ BET + 3 S-Adenosyl-homocysteine + 3 H+ | cytosol | 2.1.1.162 | - | -
rxn07214_c: S-adenosyl-L-methionine:rRNA (guanine-N2-)-methyltransferase | rRNA + S-Adenosyl-L-methionine ⇌ rRNA containing N2-methylguanine + S-Adenosyl-homocysteine | cytosol | 2.1.1.171, 2.1.1.172, 2.1.1.173 | tbm:BK010_01625 or dsf:UWK_00711 | -
rxn11548_c: S-Adenosyl-L-methionine:tRNA (guanine-N1-)-methyltransferase | tRNA guanine + S-Adenosyl-L-methionine ⇌ tRNA containing N1-methylguanine + S-Adenosyl-homocysteine + H+ | cytosol | - | mpj:MPNE_0769 | -
rxn05017_c: acyl-CoA:malonyl-CoA C-acyltransferase (decarboxylating, oxoacyl- | Dihydromonacolin L → 11 NADPH + S-Adenosyl-L-methionine + Acetyl-CoA + 10 H+ + 8 Malonyl-CoA | cytosol | 2.3.1.161 | - | -
rxn13428_c: biotin-synthase--ala-L-producing | Dethiobiotin + 2 S-Adenosyl-L-methionine + L-Cysteine → BIOT + L-Alanine + 2 L-Methionine + 2 Deoxyadenosine | cytosol | - | - | -
rxn11204_c: Aminotransferase | L-Tryptophan + 4-methylthio 2-oxobutyrate → L-Methionine + p-hydroxyphenylpyruvate | cytosol | - | - | -
rxn47591_c | NAD ⇌ Nicotinamide + N1-(beta-D-ribosyl)adenosine 5'(P1),5''(P2)-cyclic diphosphate | cytosol | - | - | -
rxn47816_c | N1-(beta-D-ribosyl)adenosine 5'(P1),5''(P2)-cyclic diphosphate + H2O ⇌ Phosphoribosyl-AMP + 3 H+ | cytosol | - | - | -
rxn06477_c: rxn06477 | Cycloartenol ⇌ Zymosterol | cytosol | - | - | -
rxn03190_c: rxn03190 | Zymosterol + 2 CO2 → 6 NADPH + 6 O2 + 6 H+ | cytosol | 1.1.1.170, 1.1.1.270, 1.14.13.72 | - | -
rxn41598_c | 40 H2O + 40 ATP + N2 + 12 Reduced-ferredoxins ⇌ 40 ADP + 40 Phosphate + 2 NH3 + 26 H+ + 3 H2 + 12 Oxidized-ferredoxins | cytosol | 1.18.6.2 | - | -
rxn33998_c: Imidazole Glycerol Phosphate Synthase | Glutamine + phosphoribulosylformimino-AICAR-phosphate → H2O + L-Glutamate + H+ + imidazole acetol-phosphate + AICAR | cytosol | 2.4.2.-, 4.2.1.19 | - | -
rxn10737_c: CDP diacylglycerol inositon 3-phosphatidyltransferase | L-Inositol + CDP-1,2-dihexadecanoylglycerol ⇌ CMP + H+ + 1-Phosphatidyl-myo-inositol | cytosol | - | - | -
rxn10633_c: phospholipase C | H2O + 1-Phosphatidyl-myo-inositol ⇌ Inositol 1-phosphate + 1,2-Diacyl-sn-glycerol dihexadecanoyl + H+ | cytosol | - | - | -
rxn08297_c: diacylglycerol kinase (n-C16:0) | ATP + 1,2-Diacyl-sn-glycerol dihexadecanoyl ⇌ 1,2-dihexadecanoyl-sn-glycerol 3-phosphate + ADP | cytosol | 2.7.1.107 | - | -
rxn10280_c: palmitoyl-UDP-glucosyltransferase (monoglucosyl) | UDP-glucose + 1,2-Diacyl-sn-glycerol dihexadecanoyl ⇌ UDP + Monoglucosyl-1,2 dipalmitoylglycerol | cytosol | - | - | -
rxn10271_c: palmitoyl-UDP-glucosyltransferase (diglucosyl) | UDP-glucose + Monoglucosyl-1,2 dipalmitoylglycerol ⇌ UDP + Diglucosyl-1,2 dipalmitoylglycerol | cytosol | - | - | -
rxn10281_c: myristoyl-UDP-glucosyltransferase (monoglucosyl) | UDP-glucose + 1,2-Diacyl-sn-glycerol ditetradecanoyl ⇌ UDP + Monoglucosyl-1,2 dimyristoylglycerol | cytosol | - | - | -
rxn10272_c: myristoyl-UDP-glucosyltransferase (diglucosyl) | UDP-glucose + Monoglucosyl-1,2 dimyristoylglycerol ⇌ UDP + Diglucosyl-1,2 dimyristoylglycerol | cytosol | - | - | -
rxn33894_c: ADP Glucose Pyrophosphorylase | 50 ATP + 50 Glucose-1-phosphate ⇌ 50 ADP + 50 PPi + Starch | cytosol | 2.7.7.27 | - | -
rxn34001_c: Histidinol Dehydrogenase | L-Histidinol + H2O + 2 NAD ⇌ Histidine + 2 NADH + 3 H+ | cytosol | 1.1.1.23 | - | -
rxn34789_c: glutathione-disulfide reductase | NADH + H+ + Oxidized glutathione ⇌ NAD + 2 GSH | cytosol | 1.8.1.7 | cat:CA2559_02575 | -
rxn04005_c: gluthathione:methylarsonate oxidoreductase | Methylarsonate + 2 GSH + H+ ⇌ Methylarsonite + H2O + Oxidized glutathione | cytosol | 1.20.4.2 | - | -
rxn47850_c | Cl- + H+ + Oxidized glutathione + Quinol ⇌ 2 GSH | cytosol | - | - | -
rxn17240_c: Nadh2-Dependent Aspartate Dehydrogenase | H2O + L-Aspartate + NAD(P)+ ⇌ NH3 + Oxaloacetate + H+ + NADH-P-OR-NOP | cytosol | 1.4.1.21 | - | -
rxn18920_c: 4-Aminobenzoate Hydroxylase | ABEE + O2 + 2 H+ + NADH-P-OR-NOP ⇌ p-Aminophenol + H2O + CO2 + NAD(P)+ | cytosol | 1.14.13.27 | - | -

Genes: mpm:MPNA2780, mpn:MPN140, dat:HRM2_10850, mpn:MPN549, mpn:MPN422, mpm:MPNA0620, mpn:MPN060, mpm:MPNA0080, txy:Thexy_2410, mpn:MPN557, fbu:UJ101_02166, bag:Bcoa_1288, noa:BKM31_10935, bsym:CIT39_26695, alus:STSP2_01044, ppse:BN5_3491, tbm:BK010_01625, dsf:UWK_00711, mpj:MPNE_0769, cat:CA2559_02575, pmu:PM0775, mpn:MPN257, mpn:MPN392, mpn:MPN393, mpj:MPNE_0413, mpn:MPN350, mpm:MPNA5460, pru:PRU_2537, mpn:MPN114, smd:Smed_3499, mpn:MPN299, mpm:MPNA0050, mpn:MPN222, mpj:MPNE_0452, lagg:B0E33_10030